One subsystem of Path2Models BMID000000141415, a genome-scale metabolic model of Vibrio harveyi (strain ATCC BAA-1116 / BB120): 29 reactions and 41 genes.
The model assigns no subsystems; reactions are grouped by the KEGG pathway of their KEGG reaction, so a group may be only a fragment of its pathway. Arrows are two-way because the pipeline did not curate directions.

1. CDP-diacylglycerol:L-serine 3-phosphatidyltransferase, EC 2.7.8.8
   H(+) + CMP + 3-sn-phosphatidyl-L-serine <=> a CDP-diacylglycerol + L-serine  (intracellular)
   Genes: VIBHAR_00243 or MetaCyc_GJCH_240_MONOMER
   KEGG R01800

2. CTP:phosphatidate cytidyltransferase, EC 2.7.7.41
   H(+) + diphosphate(3-) + a CDP-diacylglycerol <=> H(+) + a 1,2-diacylglycerol-3-phosphate + CTP(3-)  (intracellular)
   Genes: VIBHAR_03232 or MetaCyc_GJCH_3222_MONOMER
   KEGG R01799

3. acyl-CoA:1-acyl-sn-glycerol-3-phosphate 2-O-acyltransferase, EC 2.3.1.51
   a 1,2-diacylglycerol-3-phosphate + CoA <=> 1-acyl-sn-glycerol 3-phosphate + acyl-CoA  (intracellular)
   Genes: VIBHAR_03651 or MetaCyc_GJCH_3638_MONOMER
   KEGG R02241

4. acyl-CoA:sn-glycerol-3-phosphate 1-O-acyltransferase, EC 2.3.1.15
   CoA + 1-acyl-sn-glycerol 3-phosphate <=> acyl-CoA + sn-glycerol 3-phosphate(2-)  (intracellular)
   Genes: VIBHAR_00269 or VIBHAR_00854 or VIBHAR_02911 or MetaCyc_GJCH_4220_MONOMER or MetaCyc_GJCH_264_MONOMER or MetaCyc_GJCH_846_MONOMER or MetaCyc_GJCH_2901_MONOMER
   KEGG R00851

5. sn-Glycero-3-phosphoethanolamine glycerophosphohydrolase, EC 3.1.4.2, 3.1.4.46
   H2O + sn-glycero-3-phosphoethanolamine zwitterion <=> H(+) + ethanolamine + sn-glycerol 3-phosphate(2-)  (intracellular)
   Genes: VIBHAR_03310 or VIBHAR_06395 or VIBHAR_06765
   KEGG R01470

6. L-1-phosphatidylethanolamine:L-serine phosphatidyltransferase, EC 2.7.8.29
   ethanolamine + 3-sn-phosphatidyl-L-serine <=> sn-glycero-3-phosphoethanolamine zwitterion + L-serine  (intracellular)
   Genes: VIBHAR_00114
   KEGG R07376

7. Phosphatidylethanolamine 2-acylhydrolase, EC 3.1.1.4
   H2O + sn-glycero-3-phosphoethanolamine zwitterion <=> H(+) + fatty acid anion + 1-acyl-sn-glycero-3-phosphoethanolamine  (intracellular)
   Genes: VIBHAR_02036 or VIBHAR_02841 or MetaCyc_GJCH_2831_MONOMER
   KEGG R02053

8. Phosphatidylcholine 1-acylhydrolase, EC 3.1.1.32
   H(+) + 2-acylglycerophosphocholine + fatty acid anion <=> H(+) + a 1,2-diacyl-sn-glycero-3-phosphocholine + H2O  (intracellular)
   Genes: VIBHAR_02036 or VIBHAR_02841 or MetaCyc_GJCH_2026_MONOMER
   KEGG R01314, R01316

9. Phosphatidylcholine 2-acylhydrolase, EC 3.1.1.4
   H(+) + fatty acid anion + 1-acylglycerophosphocholine <=> H(+) + a 1,2-diacyl-sn-glycero-3-phosphocholine + H2O  (intracellular)
   Genes: VIBHAR_02036 or VIBHAR_02841 or MetaCyc_GJCH_2831_MONOMER
   KEGG R01313, R01315

10. Phosphatidylcholine phosphatidohydrolase, EC 3.1.4.4
   H(+) + a 1,2-diacylglycerol-3-phosphate + choline <=> a 1,2-diacyl-sn-glycero-3-phosphocholine + H2O  (intracellular)
   KEGG R01310

11. Phosphatidylcholine cholinephosphohydrolase, EC 3.1.4.3
   H(+) + choline phosphate + 1,2-diacyl-sn-glycerol <=> a 1,2-diacyl-sn-glycero-3-phosphocholine + H2O  (intracellular)
   KEGG R01312

12. Phosphatidylserine 1-acylhydrolase, EC 3.1.1.32
   H2O + 3-sn-phosphatidyl-L-serine <=> 2-acyl-sn-glycero-3-phosphoserine + fatty acid anion  (intracellular)
   Genes: VIBHAR_02036 or VIBHAR_02841
   KEGG R04034

13. Phosphatidylethanolamine 1-acylhydrolase, EC 3.1.1.32
   H2O + sn-glycero-3-phosphoethanolamine zwitterion <=> H(+) + fatty acid anion + 2-acyl-sn-glycero-3-phosphoethanolamine  (intracellular)
   Genes: VIBHAR_02036 or VIBHAR_02841
   KEGG R02054

14. 1-Acyl-sn-glycero-3-phosphoethanolamine aldehydohydrolase, EC 3.1.1.5
   H2O + 1-acyl-sn-glycero-3-phosphoethanolamine <=> H(+) + sn-glycero-3-phosphoethanolamine zwitterion + fatty acid anion  (intracellular)
   Genes: VIBHAR_00300
   KEGG R03416

15. L-2-Lysophosphatidylethanolamine aldehydohydrolase, EC 3.1.1.5
   H2O + 2-acyl-sn-glycero-3-phosphoethanolamine <=> sn-glycero-3-phosphoethanolamine zwitterion + fatty acid anion  (intracellular)
   Genes: VIBHAR_00300
   KEGG R03417

16. R02744, EC 3.1.1.5
   H2O + 2-acylglycerophosphocholine <=> H(+) + L-alpha-glycerophosphocholine + fatty acid anion  (intracellular)
   Genes: VIBHAR_00300 or MetaCyc_GJCH_295_MONOMER
   KEGG R02744, R02747

17. 1-Acyl-sn-glycero-3-phosphocholine acylhydrolase, EC 3.1.1.4, 3.1.1.5
   H2O + 1-acylglycerophosphocholine <=> L-alpha-glycerophosphocholine + fatty acid anion  (intracellular)
   Genes: VIBHAR_00300
   KEGG R02746, R07291

18. sn-Glycero-3-phosphocholine glycerophosphohydrolase, EC 3.1.4.2, 3.1.4.46
   H2O + L-alpha-glycerophosphocholine <=> H(+) + sn-glycerol 3-phosphate(2-) + choline  (intracellular)
   Genes: VIBHAR_03310 or VIBHAR_06395 or VIBHAR_06765
   KEGG R01030

19. sn-Glycerol-3-phosphate:NAD+ 2-oxidoreductase, EC 1.1.1.261, 1.1.1.8, 1.1.1.94
   H(+) + NADH(2-) + glycerone phosphate <=> sn-glycerol 3-phosphate(2-) + NAD(+)  (intracellular)
   Genes: VIBHAR_00124 or MetaCyc_GJCH_3305_MONOMER
   KEGG R00842

20. sn-Glycerol-3-phosphate:NADP+ 2-oxidoreductase, EC 1.1.1.261, 1.1.1.94
   H(+) + NADPH + glycerone phosphate <=> NADP(+) + sn-glycerol 3-phosphate(2-)  (intracellular)
   Genes: VIBHAR_00124 or MetaCyc_GJCH_123_MONOMER or MetaCyc_GJCH_3305_MONOMER
   KEGG R00844

21. sn-Glycerol-3-phosphate:(acceptor) 2-oxidoreductase, EC 1.1.5.3, 1.1.99.5
   H(+) + sn-glycerol 3-phosphate(2-) + FAD <=> H(+) + FADH2 + glycerone phosphate  (intracellular)
   Genes: VIBHAR_03315
   KEGG R00848

22. Phosphatidylglycerophosphate phosphohydrolase, EC 3.1.3.27
   H2O + 3-(3-sn-phosphatidyl)-sn-glycerol 1-phosphate <=> sn-glycerol 3-phosphate(2-) + phosphate  (intracellular)
   Genes: VIBHAR_01172 or VIBHAR_06845 or MetaCyc_GJCH_5831_MONOMER or MetaCyc_GJCH_256_MONOMER or MetaCyc_GJCH_1163_MONOMER
   KEGG R02029

23. CDP-diacylglycerol:sn-glycerol-3-phosphate 3-phosphatidyltransferase, EC 2.7.8.5
   H(+) + CMP + 3-(3-sn-phosphatidyl)-sn-glycerol 1-phosphate <=> a CDP-diacylglycerol + sn-glycerol 3-phosphate(2-)  (intracellular)
   Genes: VIBHAR_02746 or MetaCyc_GJCH_2736_MONOMER
   KEGG R01801

24. CDP-diacylglycerol:phosphatidylglycerol 3-phosphatidyltransferase, EC 2.7.8.-, 2.7.8.5
   H(+) + CMP + a cardiolipin <=> a CDP-diacylglycerol + sn-glycerol 3-phosphate(2-)  (intracellular)
   Genes: VIBHAR_02693 or MetaCyc_GJCH_2683_MONOMER
   KEGG R02030

25. R07390, EC 2.7.8.-
   alditol + a cardiolipin <=> 2 sn-glycerol 3-phosphate(2-)  (intracellular)
   Genes: VIBHAR_02693 or MetaCyc_GJCH_2683_MONOMER
   KEGG R07390

26. Phsophatidyl-L-serine carboxy-lyase, EC 4.1.1.65
   H(+) + 3-sn-phosphatidyl-L-serine <=> CO(2) + sn-glycero-3-phosphoethanolamine zwitterion  (intracellular)
   Genes: VIBHAR_00114 or MetaCyc_GJCH_113_MONOMER
   KEGG R02055

27. ATP:1,2-diacylglycerol 3-phosphotransferase, EC 2.7.1.107
   H(+) + a 1,2-diacylglycerol-3-phosphate + ADP <=> ATP + 1,2-diacyl-sn-glycerol  (intracellular)
   Genes: VIBHAR_00663 or VIBHAR_05290 or MetaCyc_GJCH_4276_MONOMER or MetaCyc_GJCH_654_MONOMER
   KEGG R02240

28. 1,2-diacyl-sn-glycerol 3-phosphate phosphohydrolase, EC 3.1.3.4, 3.1.3.81
   1,2-diacyl-sn-glycerol + phosphate <=> a 1,2-diacylglycerol-3-phosphate + H2O  (intracellular)
   Genes: VIBHAR_00663 or VIBHAR_05290
   KEGG R02239

29. CTP:1,2-diacyl-sn-glycerol 3-phosphotransferase, EC 2.7.1.174
   H(+) + a 1,2-diacylglycerol-3-phosphate + CDP <=> 1,2-diacyl-sn-glycerol + CTP(3-)  (intracellular)
   Genes: VIBHAR_00663 or VIBHAR_05290
   KEGG R09944

Subsystem: Glycerophospholipid metabolism